Pathway: Biosynthesis of amino acids - Pelosinus sp. UFO1
KEGG pathway puf01230
Organism: Pelosinus sp. UFO1 (Prokaryotes > Bacteria > other Bacillota > Pelosinus)
Genes are placed on KEGG's reference pathway by orthology. The organism may not use every step.
Class: Pathway map

This map presents a modular architecture of the biosynthesis pathways of twenty amino acids, which may be viewed as consisting of the core part and its extensions. The core part is the KEGG module for conversion of three-carbon compounds from glyceraldehyde-3P to pyruvate, together with the pathways around serine and glycine. This KEGG module is the most conserved one in the KEGG MODULE database and is found in almost all the completely sequenced genomes. The extensions are the pathways containing the reaction modules RM001, RM033, RM032, and RM002 for biosynthesis of branched-chain amino acids (left) and basic amino acids (bottom), and the pathways for biosynthesis of histidine and aromatic amino acids (top right). It is interesting to note that the so-called essential amino acids that cannot be synthesized in human and other organisms generally appear in these extensions. Furthermore, the bottom extension of basic amino acids appears to be most divergent containing multiple pathways for lysine biosynthesis and multiple gene sets for arginine biosynthesis.

Valine/isoleucine biosynthesis, pyruvate => valine / 2-oxobutanoate => isoleucine (module M00019, complete in this genome):
(1) Pyruvate => (S)-2-Acetolactate. (S)-2-Acetolactate + CO2 <=> 2 Pyruvate (R00226, EC 2.2.1.6). Catalysed by acetolactate synthase I/II/III large subunit: UFO1_3302, UFO1_4183, UFO1_4274; acetolactate synthase I/III small subunit: UFO1_3301, UFO1_4278.
(2) (S)-2-Acetolactate <=> 3-Hydroxy-3-methyl-2-oxobutanoic acid (R05071, EC 1.1.1.86). Catalysed by ketol-acid reductoisomerase: UFO1_4277.
(3) 3-Hydroxy-3-methyl-2-oxobutanoic acid => (R)-2,3-Dihydroxy-3-methylbutanoate. (R)-2,3-Dihydroxy-3-methylbutanoate + NADP+ <=> 3-Hydroxy-3-methyl-2-oxobutanoic acid + NADPH + H+ (R04440, EC 1.1.1.86). Catalysed by ketol-acid reductoisomerase: UFO1_4277.
* Alternative to steps 2-3: (S)-2-Acetolactate => (R)-2,3-Dihydroxy-3-methylbutanoate. (R)-2,3-Dihydroxy-3-methylbutanoate + NADP+ <=> (S)-2-Acetolactate + NADPH + H+ (R04439, EC 1.1.1.86). Catalysed by ketol-acid reductoisomerase: UFO1_4277.
(4) (R)-2,3-Dihydroxy-3-methylbutanoate => 3-Methyl-2-oxobutanoic acid. (R)-2,3-Dihydroxy-3-methylbutanoate <=> 3-Methyl-2-oxobutanoic acid + H2O (R04441, EC 4.2.1.9). Catalysed by dihydroxy-acid dehydratase: UFO1_0360, UFO1_3829, UFO1_4418, UFO1_4782.
(5) 3-Methyl-2-oxobutanoic acid <=> L-Valine. L-Valine + 2-Oxoglutarate <=> 3-Methyl-2-oxobutanoic acid + L-Glutamate (R01214, EC 2.6.1.42). Catalysed by branched-chain amino acid aminotransferase: UFO1_0621, UFO1_4578.
(6) New starting compound: 2-Oxobutanoate => (S)-2-Aceto-2-hydroxybutanoate. Pyruvate + 2-Oxobutanoate <=> (S)-2-Aceto-2-hydroxybutanoate + CO2 (R08648, EC 2.2.1.6). Catalysed by acetolactate synthase I/II/III large subunit: UFO1_3302, UFO1_4183, UFO1_4274; acetolactate synthase I/III small subunit: UFO1_3301, UFO1_4278.
(7) (S)-2-Aceto-2-hydroxybutanoate <=> (R)-3-Hydroxy-3-methyl-2-oxopentanoate (R05069, EC 1.1.1.86). Catalysed by ketol-acid reductoisomerase: UFO1_4277.
(8) (R)-3-Hydroxy-3-methyl-2-oxopentanoate => (R)-2,3-Dihydroxy-3-methylpentanoate. (R)-2,3-Dihydroxy-3-methylpentanoate + NADP+ <=> (R)-3-Hydroxy-3-methyl-2-oxopentanoate + NADPH + H+ (R05068, EC 1.1.1.86). Catalysed by ketol-acid reductoisomerase: UFO1_4277.
(9) (R)-2,3-Dihydroxy-3-methylpentanoate => (S)-3-Methyl-2-oxopentanoic acid. (R)-2,3-Dihydroxy-3-methylpentanoate <=> (S)-3-Methyl-2-oxopentanoic acid + H2O (R05070, EC 4.2.1.9). Catalysed by dihydroxy-acid dehydratase: UFO1_0360, UFO1_3829, UFO1_4418, UFO1_4782.
(10) (S)-3-Methyl-2-oxopentanoic acid <=> L-Isoleucine. L-Isoleucine + 2-Oxoglutarate <=> (S)-3-Methyl-2-oxopentanoic acid + L-Glutamate (R02199, EC 2.6.1.42). Catalysed by branched-chain amino acid aminotransferase: UFO1_0621, UFO1_4578.

Methionine biosynthesis, aspartate => homoserine => methionine (module M00017, complete in this genome):
(1) L-Aspartate => 4-Phospho-L-aspartate. ATP + L-Aspartate <=> ADP + 4-Phospho-L-aspartate (R00480, EC 2.7.2.4). Catalysed by aspartate kinase: UFO1_0969, UFO1_2183.
(2) 4-Phospho-L-aspartate => L-Aspartate 4-semialdehyde. L-Aspartate 4-semialdehyde + Orthophosphate + NADP+ <=> 4-Phospho-L-aspartate + NADPH + H+ (R02291, EC 1.2.1.11). Catalysed by aspartate-semialdehyde dehydrogenase: UFO1_2184.
(3) L-Aspartate 4-semialdehyde => L-Homoserine. L-Homoserine + NAD+ <=> L-Aspartate 4-semialdehyde + NADH + H+ (R01773, EC 1.1.1.3). Catalysed by homoserine dehydrogenase: UFO1_2033. Alternatively: L-Homoserine + NADP+ <=> L-Aspartate 4-semialdehyde + NADPH + H+ (R01775, EC 1.1.1.3). Catalysed by homoserine dehydrogenase: UFO1_2033.
(4) L-Homoserine => O-Succinyl-L-homoserine. Succinyl-CoA + L-Homoserine <=> CoA + O-Succinyl-L-homoserine (R01777, EC 2.3.1.46). Catalysed by homoserine O-acetyltransferase/O-succinyltransferase: UFO1_3200; homoserine O-succinyltransferase/O-acetyltransferase: UFO1_2866.
(5) O-Succinyl-L-homoserine => L-Cystathionine. O-Succinyl-L-homoserine + L-Cysteine <=> L-Cystathionine + Succinate (R03260, EC 2.5.1.48). Catalysed by cystathionine gamma-synthase: UFO1_0916, UFO1_1357.
(6) From the product of step 3: L-Homoserine => O-Phospho-L-homoserine. ATP + L-Homoserine <=> ADP + O-Phospho-L-homoserine (R01771, EC 2.7.1.39). Catalysed by homoserine kinase: UFO1_2034.
(7) O-Phospho-L-homoserine => L-Cystathionine. Reaction R13363. No gene is listed for this step.
(8) L-Cystathionine => L-Homocysteine. L-Cystathionine + H2O <=> L-Homocysteine + Ammonia + Pyruvate (R01286, EC 4.4.1.13). Catalysed by cysteine-S-conjugate beta-lyase: UFO1_1057, UFO1_1804, UFO1_2651, UFO1_2888, UFO1_3605.
(9) L-Homocysteine => L-Methionine. 5-Methyltetrahydrofolate + L-Homocysteine <=> Tetrahydrofolate + L-Methionine (R00946, EC 2.1.1.13). Catalysed by 5-methyltetrahydrofolate--homocysteine methyltransferase: UFO1_4492.

Lysine biosynthesis, DAP aminotransferase pathway, aspartate => lysine (module M00527, complete in this genome):
(1) L-Aspartate => 4-Phospho-L-aspartate. Reaction R00480 (UFO1_0969, UFO1_2183), as in step 1 of module M00017.
(2) 4-Phospho-L-aspartate => L-Aspartate 4-semialdehyde. Reaction R02291 (UFO1_2184), as in step 2 of module M00017.
(3) L-Aspartate 4-semialdehyde => (2S,4S)-4-Hydroxy-2,3,4,5-tetrahydrodipicolinate. L-Aspartate 4-semialdehyde + Pyruvate <=> (2S,4S)-4-Hydroxy-2,3,4,5-tetrahydrodipicolinate + H2O (R10147, EC 4.3.3.7). Catalysed by 4-hydroxy-tetrahydrodipicolinate synthase: UFO1_2182, UFO1_3737, UFO1_4667, UFO1_4759.
(4) (2S,4S)-4-Hydroxy-2,3,4,5-tetrahydrodipicolinate => 2,3,4,5-Tetrahydrodipicolinate. 2,3,4,5-Tetrahydrodipicolinate + NAD+ + H2O <=> (2S,4S)-4-Hydroxy-2,3,4,5-tetrahydrodipicolinate + NADH + H+ (R04198, EC 1.17.1.8). Catalysed by 4-hydroxy-tetrahydrodipicolinate reductase: UFO1_2185, UFO1_2739, UFO1_4672. Alternatively: 2,3,4,5-Tetrahydrodipicolinate + NADP+ + H2O <=> (2S,4S)-4-Hydroxy-2,3,4,5-tetrahydrodipicolinate + NADPH + H+ (R04199, EC 1.17.1.8). Catalysed by 4-hydroxy-tetrahydrodipicolinate reductase: UFO1_2185, UFO1_2739, UFO1_4672.
(5) 2,3,4,5-Tetrahydrodipicolinate => LL-2,6-Diaminoheptanedioate. LL-2,6-Diaminoheptanedioate + 2-Oxoglutarate <=> 2,3,4,5-Tetrahydrodipicolinate + L-Glutamate + H2O (R07613, EC 2.6.1.83). Catalysed by LL-diaminopimelate aminotransferase: UFO1_0050, UFO1_3861.
(6) LL-2,6-Diaminoheptanedioate <=> meso-2,6-Diaminoheptanedioate (R02735, EC 5.1.1.7). Catalysed by diaminopimelate epimerase: UFO1_1728, UFO1_2400.
(7) meso-2,6-Diaminoheptanedioate => L-Lysine. meso-2,6-Diaminoheptanedioate <=> L-Lysine + CO2 (R00451, EC 4.1.1.20). Catalysed by diaminopimelate decarboxylase: UFO1_0996.

Histidine biosynthesis, PRPP => histidine (module M00026, complete in this genome):
(1) 5-Phospho-alpha-D-ribose 1-diphosphate => 1-(5-Phospho-D-ribosyl)-ATP. 1-(5-Phospho-D-ribosyl)-ATP + Diphosphate <=> ATP + 5-Phospho-alpha-D-ribose 1-diphosphate (R01071, EC 2.4.2.17). Catalysed by ATP phosphoribosyltransferase: UFO1_1372; ATP phosphoribosyltransferase regulatory subunit: UFO1_1369.
(2) 1-(5-Phospho-D-ribosyl)-ATP => Phosphoribosyl-AMP. 1-(5-Phospho-D-ribosyl)-ATP + H2O <=> Phosphoribosyl-AMP + Diphosphate (R04035, EC 3.6.1.31). Catalysed by phosphoribosyl-AMP cyclohydrolase / phosphoribosyl-ATP pyrophosphohydrolase: UFO1_1379.
(3) Phosphoribosyl-AMP => 5-(5-Phospho-D-ribosylaminoformimino)-1-(5-phosphoribosyl)-imidazole-4-carboxamide. Phosphoribosyl-AMP + H2O <=> 5-(5-Phospho-D-ribosylaminoformimino)-1-(5-phosphoribosyl)-imidazole-4-carboxamide (R04037, EC 3.5.4.19). Catalysed by phosphoribosyl-AMP cyclohydrolase / phosphoribosyl-ATP pyrophosphohydrolase: UFO1_1379.
(4) 5-(5-Phospho-D-ribosylaminoformimino)-1-(5-phosphoribosyl)-imidazole-4-carboxamide <=> N-(5'-Phospho-D-1'-ribulosylformimino)-5-amino-1-(5''-phospho-D-ribosyl)-4-imidazolecarboxamide (R04640, EC 5.3.1.16). Catalysed by phosphoribosylformimino-5-aminoimidazole carboxamide ribotide isomerase: UFO1_1377.
(5) N-(5'-Phospho-D-1'-ribulosylformimino)-5-amino-1-(5''-phospho-D-ribosyl)-4-imidazolecarboxamide => D-erythro-1-(Imidazol-4-yl)glycerol 3-phosphate. N-(5'-Phospho-D-1'-ribulosylformimino)-5-amino-1-(5''-phospho-D-ribosyl)-4-imidazolecarboxamide + L-Glutamine <=> D-erythro-1-(Imidazol-4-yl)glycerol 3-phosphate + 1-(5'-Phosphoribosyl)-5-amino-4-imidazolecarboxamide + L-Glutamate (R04558, EC 4.3.2.10). Catalysed by imidazole glycerol-phosphate synthase subunit HisF: UFO1_1378; imidazole glycerol-phosphate synthase subunit HisH: UFO1_1376.
(6) D-erythro-1-(Imidazol-4-yl)glycerol 3-phosphate => 3-(Imidazol-4-yl)-2-oxopropyl phosphate. D-erythro-1-(Imidazol-4-yl)glycerol 3-phosphate <=> 3-(Imidazol-4-yl)-2-oxopropyl phosphate + H2O (R03457, EC 4.2.1.19). Catalysed by imidazoleglycerol-phosphate dehydratase: UFO1_1375.
(7) 3-(Imidazol-4-yl)-2-oxopropyl phosphate => L-Histidinol phosphate. L-Histidinol phosphate + 2-Oxoglutarate <=> 3-(Imidazol-4-yl)-2-oxopropyl phosphate + L-Glutamate (R03243, EC 2.6.1.9). Catalysed by histidinol-phosphate aminotransferase: UFO1_1374.
(8) L-Histidinol phosphate => L-Histidinol. L-Histidinol phosphate + H2O <=> L-Histidinol + Orthophosphate (R03013, EC 3.1.3.15). Catalysed by histidinol-phosphatase (PHP family): UFO1_1363.
(9) L-Histidinol => L-Histidinal. L-Histidinol + NAD+ <=> L-Histidinal + NADH + H+ (R03012, EC 1.1.1.23). Catalysed by histidinol dehydrogenase: UFO1_1373.
(10) L-Histidinal => L-Histidine. L-Histidinal + H2O + NAD+ <=> L-Histidine + NADH + H+ (R01163, EC 1.1.1.23). Catalysed by histidinol dehydrogenase: UFO1_1373.

Tryptophan biosynthesis, chorismate => tryptophan (module M00023, complete in this genome):
(1) Chorismate => Anthranilate. Chorismate + Ammonia <=> Anthranilate + Pyruvate + H2O (R00985, EC 4.1.3.27). Catalysed by anthranilate synthase component I: UFO1_2793; anthranilate synthase component II: UFO1_2792. Alternatively: Chorismate + L-Glutamine <=> Anthranilate + Pyruvate + L-Glutamate (R00986, EC 4.1.3.27). Catalysed by anthranilate synthase component I: UFO1_2793; anthranilate synthase component II: UFO1_2792.
(2) Anthranilate => N-(5-Phospho-D-ribosyl)anthranilate. N-(5-Phospho-D-ribosyl)anthranilate + Diphosphate <=> Anthranilate + 5-Phospho-alpha-D-ribose 1-diphosphate (R01073, EC 2.4.2.18). Catalysed by anthranilate phosphoribosyltransferase: UFO1_2798.
(3) N-(5-Phospho-D-ribosyl)anthranilate <=> 1-(2-Carboxyphenylamino)-1-deoxy-D-ribulose 5-phosphate (R03509, EC 5.3.1.24). Catalysed by phosphoribosylanthranilate isomerase: UFO1_2797.
(4) 1-(2-Carboxyphenylamino)-1-deoxy-D-ribulose 5-phosphate => Indoleglycerol phosphate. 1-(2-Carboxyphenylamino)-1-deoxy-D-ribulose 5-phosphate <=> Indoleglycerol phosphate + CO2 + H2O (R03508, EC 4.1.1.48). Catalysed by indole-3-glycerol phosphate synthase: UFO1_2796.
(5) Indoleglycerol phosphate => L-Tryptophan. L-Serine + Indoleglycerol phosphate <=> L-Tryptophan + D-Glyceraldehyde 3-phosphate + H2O (R02722, EC 4.2.1.20). Catalysed by tryptophan synthase alpha chain: UFO1_2794; tryptophan synthase beta chain: UFO1_2795.

Glycolysis, core module involving three-carbon compounds (module M00002, complete in this genome):
(1) Glycerone phosphate <=> D-Glyceraldehyde 3-phosphate. D-Glyceraldehyde 3-phosphate <=> Glycerone phosphate (R01015, EC 5.3.1.1). Catalysed by triosephosphate isomerase (TIM): UFO1_4016.
(2) D-Glyceraldehyde 3-phosphate <=> 3-Phospho-D-glyceroyl phosphate. D-Glyceraldehyde 3-phosphate + Orthophosphate + NAD+ <=> 3-Phospho-D-glyceroyl phosphate + NADH + H+ (R01061, EC 1.2.1.12). Catalysed by glyceraldehyde 3-phosphate dehydrogenase (phosphorylating): UFO1_2133, UFO1_4018.
(3) 3-Phospho-D-glyceroyl phosphate <=> 3-Phospho-D-glycerate. ATP + 3-Phospho-D-glycerate <=> ADP + 3-Phospho-D-glyceroyl phosphate (R01512, EC 2.7.2.3). Catalysed by phosphoglycerate kinase: UFO1_4017.
(4) 3-Phospho-D-glycerate <=> 2-Phospho-D-glycerate. 2-Phospho-D-glycerate <=> 3-Phospho-D-glycerate (R01518, EC 5.4.2.11, 5.4.2.12). Catalysed by 2,3-bisphosphoglycerate-independent phosphoglycerate mutase: UFO1_4015; 2,3-bisphosphoglycerate-dependent phosphoglycerate mutase: UFO1_3993.
(5) 2-Phospho-D-glycerate <=> Phosphoenolpyruvate. 2-Phospho-D-glycerate <=> Phosphoenolpyruvate + H2O (R00658, EC 4.2.1.11). Catalysed by enolase 1/2/3: UFO1_4014.
(6) Phosphoenolpyruvate => Pyruvate. ATP + Pyruvate <=> ADP + Phosphoenolpyruvate (R00200, EC 2.7.1.40). Catalysed by pyruvate kinase: UFO1_1563, UFO1_4011, UFO1_4020.

Ornithine biosynthesis, glutamate => ornithine (module M00028, complete in this genome):
(1) L-Glutamate => N-Acetyl-L-glutamate. Acetyl-CoA + L-Glutamate <=> CoA + N-Acetyl-L-glutamate (R00259, EC 2.3.1.1). Catalysed by amino-acid N-acetyltransferase: UFO1_2998; glutamate N-acetyltransferase / amino-acid N-acetyltransferase: UFO1_0615.
(2) N-Acetyl-L-glutamate => N-Acetyl-L-glutamate 5-phosphate. ATP + N-Acetyl-L-glutamate <=> ADP + N-Acetyl-L-glutamate 5-phosphate (R02649, EC 2.7.2.8). Catalysed by acetylglutamate kinase: UFO1_0616.
(3) N-Acetyl-L-glutamate 5-phosphate => N-Acetyl-L-glutamate 5-semialdehyde. N-Acetyl-L-glutamate 5-semialdehyde + Orthophosphate + NADP+ <=> N-Acetyl-L-glutamate 5-phosphate + NADPH + H+ (R03443, EC 1.2.1.38). Catalysed by N-acetyl-gamma-glutamyl-phosphate reductase: UFO1_0614.
(4) N-Acetyl-L-glutamate 5-semialdehyde => N-Acetylornithine. N-Acetylornithine + 2-Oxoglutarate <=> N-Acetyl-L-glutamate 5-semialdehyde + L-Glutamate (R02283, EC 2.6.1.11). Catalysed by acetylornithine/N-succinyldiaminopimelate aminotransferase: UFO1_0617.
(5) N-Acetylornithine => L-Ornithine. N-Acetylornithine + L-Glutamate <=> L-Ornithine + N-Acetyl-L-glutamate (R02282, EC 2.3.1.35). Catalysed by glutamate N-acetyltransferase / amino-acid N-acetyltransferase: UFO1_0615.

Pentose phosphate pathway, non-oxidative phase, fructose-6P => ribose-5P (module M00007, complete in this genome):
(1) D-Fructose 6-phosphate + D-Glyceraldehyde 3-phosphate <=> D-Erythrose 4-phosphate + D-Xylulose 5-phosphate (R01067, EC 2.2.1.1). Catalysed by transketolase: UFO1_0100, UFO1_0101, UFO1_0872, UFO1_0873, UFO1_1796, UFO1_1797, UFO1_3930, UFO1_3931, UFO1_4077, UFO1_4078, UFO1_4508.
(2) D-Erythrose 4-phosphate + D-Fructose 6-phosphate <=> Sedoheptulose 7-phosphate + D-Glyceraldehyde 3-phosphate. Sedoheptulose 7-phosphate + D-Glyceraldehyde 3-phosphate <=> D-Erythrose 4-phosphate + D-Fructose 6-phosphate (R08575, EC 2.2.1.2). Catalysed by transaldolase: UFO1_0461, UFO1_1048.
(3) Sedoheptulose 7-phosphate + D-Glyceraldehyde 3-phosphate <=> D-Ribose 5-phosphate + D-Xylulose 5-phosphate (R01641, EC 2.2.1.1). Catalysed by transketolase: UFO1_0100, UFO1_0101, UFO1_0872, UFO1_0873, UFO1_1796, UFO1_1797, UFO1_3930, UFO1_3931, UFO1_4077, UFO1_4078, UFO1_4508.
(4) D-Xylulose 5-phosphate <=> D-Ribulose 5-phosphate. D-Ribulose 5-phosphate <=> D-Xylulose 5-phosphate (R01529, EC 5.1.3.1). Catalysed by ribulose-phosphate 3-epimerase: UFO1_2379.
(5) D-Ribulose 5-phosphate <=> D-Ribose 5-phosphate. D-Ribose 5-phosphate <=> D-Ribulose 5-phosphate (R01056, EC 5.3.1.6). Catalysed by ribose 5-phosphate isomerase B: UFO1_3932, UFO1_4283.

Serine biosynthesis, glycerate-3P => serine (module M00020, complete in this genome):
(1) 3-Phospho-D-glycerate <=> 3-Phosphonooxypyruvate. 3-Phospho-D-glycerate + NAD+ <=> 3-Phosphonooxypyruvate + NADH + H+ (R01513, EC 1.1.1.95). Catalysed by D-3-phosphoglycerate dehydrogenase / 2-oxoglutarate reductase: UFO1_3736, UFO1_4366.
(2) 3-Phosphonooxypyruvate <=> O-Phospho-L-serine. O-Phospho-L-serine + 2-Oxoglutarate <=> 3-Phosphonooxypyruvate + L-Glutamate (R04173, EC 2.6.1.52). Catalysed by phosphoserine aminotransferase: UFO1_4364.
(3) O-Phospho-L-serine => L-Serine. O-Phospho-L-serine + H2O <=> L-Serine + Orthophosphate (R00582, EC 3.1.3.3). Catalysed by phosphoserine phosphatase: UFO1_2206.

Proline biosynthesis, glutamate => proline (module M00015, complete in this genome):
(1) L-Glutamate => L-Glutamyl 5-phosphate. ATP + L-Glutamate <=> ADP + L-Glutamyl 5-phosphate (R00239, EC 2.7.2.11). Catalysed by glutamate 5-kinase: UFO1_2925.
(2) L-Glutamyl 5-phosphate => L-Glutamate 5-semialdehyde. L-Glutamate 5-semialdehyde + Orthophosphate + NADP+ <=> L-Glutamyl 5-phosphate + NADPH + H+ (R03313, EC 1.2.1.41). Catalysed by glutamate-5-semialdehyde dehydrogenase: UFO1_2924.
(3) L-Glutamate 5-semialdehyde => (S)-1-Pyrroline-5-carboxylate. L-Glutamate 5-semialdehyde <=> (S)-1-Pyrroline-5-carboxylate + H2O (R03314). Non-enzymatic.
(4) (S)-1-Pyrroline-5-carboxylate => L-Proline. L-Proline + NADP+ <=> (S)-1-Pyrroline-5-carboxylate + NADPH + H+ (R01251, EC 1.5.1.2). Catalysed by pyrroline-5-carboxylate reductase: UFO1_2415.

Arginine biosynthesis, ornithine => arginine (module M00844, complete in this genome):
(1) Carbamoyl phosphate + L-Ornithine => L-Citrulline. Carbamoyl phosphate + L-Ornithine <=> Orthophosphate + L-Citrulline (R01398, EC 2.1.3.3). Catalysed by ornithine carbamoyltransferase: UFO1_0618, UFO1_1845.
(2) L-Citrulline + L-Aspartate => N-(L-Arginino)succinate. ATP + L-Citrulline + L-Aspartate <=> AMP + Diphosphate + N-(L-Arginino)succinate (R01954, EC 6.3.4.5). Catalysed by argininosuccinate synthase: UFO1_0619.
(3) N-(L-Arginino)succinate => L-Arginine + Fumarate. N-(L-Arginino)succinate <=> Fumarate + L-Arginine (R01086, EC 4.3.2.1). Catalysed by argininosuccinate lyase: UFO1_0620.

Lysine biosynthesis, succinyl-DAP pathway, aspartate => lysine (module M00016, partly present):
(1) L-Aspartate => 4-Phospho-L-aspartate. Reaction R00480 (UFO1_0969, UFO1_2183), as in step 1 of module M00017.
(2) 4-Phospho-L-aspartate => L-Aspartate 4-semialdehyde. Reaction R02291 (UFO1_2184), as in step 2 of module M00017.
(3) L-Aspartate 4-semialdehyde => (2S,4S)-4-Hydroxy-2,3,4,5-tetrahydrodipicolinate. Reaction R10147 (UFO1_2182, UFO1_3737, UFO1_4667, UFO1_4759), as in step 3 of module M00527.
(4) (2S,4S)-4-Hydroxy-2,3,4,5-tetrahydrodipicolinate => 2,3,4,5-Tetrahydrodipicolinate. Reaction R04198 (UFO1_2185, UFO1_2739, UFO1_4672), as in step 4 of module M00527. Alternatively: Reaction R04199 (UFO1_2185, UFO1_2739, UFO1_4672), as in step 4 of module M00527.
(5) 2,3,4,5-Tetrahydrodipicolinate => N-Succinyl-2-L-amino-6-oxoheptanedioate. Reaction R04365. No gene is listed for this step.
(6) N-Succinyl-2-L-amino-6-oxoheptanedioate => N-Succinyl-LL-2,6-diaminoheptanedioate. N-Succinyl-LL-2,6-diaminoheptanedioate + 2-Oxoglutarate <=> N-Succinyl-2-L-amino-6-oxoheptanedioate + L-Glutamate (R04475, EC 2.6.1.17). Catalysed by acetylornithine/N-succinyldiaminopimelate aminotransferase: UFO1_0617.
(7) N-Succinyl-LL-2,6-diaminoheptanedioate => LL-2,6-Diaminoheptanedioate. N-Succinyl-LL-2,6-diaminoheptanedioate + H2O <=> Succinate + LL-2,6-Diaminoheptanedioate (R02734, EC 3.5.1.18). Catalysed by succinyl-diaminopimelate desuccinylase: UFO1_0703.
(8) LL-2,6-Diaminoheptanedioate => meso-2,6-Diaminoheptanedioate. Reaction R02735 (UFO1_1728, UFO1_2400), as in step 6 of module M00527.
(9) meso-2,6-Diaminoheptanedioate => L-Lysine. Reaction R00451 (UFO1_0996), as in step 7 of module M00527.

Shikimate pathway, phosphoenolpyruvate + erythrose-4P => chorismate (module M00022, partly present):
(1) Phosphoenolpyruvate + D-Erythrose 4-phosphate => 2-Dehydro-3-deoxy-D-arabino-heptonate 7-phosphate. Phosphoenolpyruvate + D-Erythrose 4-phosphate + H2O <=> 2-Dehydro-3-deoxy-D-arabino-heptonate 7-phosphate + Orthophosphate (R01826, EC 2.5.1.54). Catalysed by 3-deoxy-7-phosphoheptulonate synthase: UFO1_1512, UFO1_2019, UFO1_2800.
(2) 2-Dehydro-3-deoxy-D-arabino-heptonate 7-phosphate => 3-Dehydroquinate. 2-Dehydro-3-deoxy-D-arabino-heptonate 7-phosphate <=> 3-Dehydroquinate + Orthophosphate (R03083, EC 4.2.3.4). Catalysed by 3-dehydroquinate synthase: UFO1_2234.
(3) 3-Dehydroquinate => 3-Dehydroshikimate. 3-Dehydroquinate <=> 3-Dehydroshikimate + H2O (R03084, EC 4.2.1.10). Catalysed by 3-dehydroquinate dehydratase II: UFO1_1938.
(4) 3-Dehydroshikimate => Shikimate. Reaction R02413. No gene is listed for this step.
(5) Shikimate => Shikimate 3-phosphate. ATP + Shikimate <=> ADP + Shikimate 3-phosphate (R02412, EC 2.7.1.71). Catalysed by shikimate kinase: UFO1_2235, UFO1_2802.
(6) Shikimate 3-phosphate => 5-O-(1-Carboxyvinyl)-3-phosphoshikimate. Phosphoenolpyruvate + Shikimate 3-phosphate <=> Orthophosphate + 5-O-(1-Carboxyvinyl)-3-phosphoshikimate (R03460, EC 2.5.1.19). Catalysed by 3-phosphoshikimate 1-carboxyvinyltransferase: UFO1_2020.
(7) 5-O-(1-Carboxyvinyl)-3-phosphoshikimate => Chorismate. 5-O-(1-Carboxyvinyl)-3-phosphoshikimate <=> Chorismate + Orthophosphate (R01714, EC 4.2.3.5). Catalysed by chorismate synthase: UFO1_2801.

Phenylalanine biosynthesis, chorismate => phenylpyruvate => phenylalanine (module M00024, partly present):
(1) Chorismate <=> Prephenate (R01715, EC 5.4.99.5). Catalysed by chorismate mutase: UFO1_2668; chorismate mutase: UFO1_2032.
(2) Prephenate => Phenylpyruvate. Prephenate <=> Phenylpyruvate + H2O + CO2 (R01373, EC 4.2.1.51). Catalysed by prephenate dehydratase: UFO1_2791.
(3) Phenylpyruvate => L-Phenylalanine. L-Phenylalanine + 2-Oxoglutarate <=> Phenylpyruvate + L-Glutamate (R00694, EC 2.6.1.1, 2.6.1.9). Catalysed by histidinol-phosphate aminotransferase: UFO1_1374; aspartate aminotransferase: UFO1_1459.

Tyrosine biosynthesis, chorismate => HPP => tyrosine (module M00025, partly present):
(1) Chorismate => Prephenate. Reaction R01715 (UFO1_2668, UFO1_2032), as in step 1 of module M00024.
(2) Prephenate => 3-(4-Hydroxyphenyl)pyruvate. Prephenate + NAD+ <=> 3-(4-Hydroxyphenyl)pyruvate + CO2 + NADH + H+ (R01728, EC 1.3.1.12). Catalysed by prephenate dehydrogenase: UFO1_1513.
(3) 3-(4-Hydroxyphenyl)pyruvate => L-Tyrosine. L-Tyrosine + 2-Oxoglutarate <=> 3-(4-Hydroxyphenyl)pyruvate + L-Glutamate (R00734, EC 2.6.1.1, 2.6.1.9). Catalysed by histidinol-phosphate aminotransferase: UFO1_1374; aspartate aminotransferase: UFO1_1459.

Formaldehyde assimilation, ribulose monophosphate pathway (module M00345, partly present):
(1) D-Ribulose 5-phosphate + Formaldehyde <=> D-arabino-Hex-3-ulose 6-phosphate. Reaction R05338. No gene is listed for this step.
(2) D-arabino-Hex-3-ulose 6-phosphate <=> D-Fructose 6-phosphate (R05339, EC 5.3.1.27). Catalysed by 6-phospho-3-hexuloisomerase: UFO1_0637.
(3) D-Fructose 6-phosphate <=> D-Fructose 1,6-bisphosphate. ATP + D-Fructose 6-phosphate <=> ADP + D-Fructose 1,6-bisphosphate (R00756, EC 2.7.1.11). Catalysed by 6-phosphofructokinase 1: UFO1_0105, UFO1_1082, UFO1_3929; ATP-dependent phosphofructokinase / diphosphate-dependent phosphofructokinase: UFO1_0080, UFO1_0549, UFO1_0973.
(4) D-Fructose 1,6-bisphosphate <=> D-Glyceraldehyde 3-phosphate. D-Fructose 1,6-bisphosphate <=> Glycerone phosphate + D-Glyceraldehyde 3-phosphate (R01068, EC 4.1.2.13). Catalysed by fructose-bisphosphate aldolase, class II: UFO1_0259, UFO1_0723, UFO1_1321, UFO1_1478, UFO1_1870, UFO1_3174, UFO1_3742.

Isoleucine biosynthesis, pyruvate => 2-oxobutanoate (module M00535, partly present):
(1) Pyruvate => (R)-2-Methylmalate. Reaction R07399. No gene is listed for this step.
(2) (R)-2-Methylmalate => 2-Methylmaleate. (R)-2-Methylmalate <=> 2-Methylmaleate + H2O (R03896, EC 4.2.1.35). Catalysed by 3-isopropylmalate/(R)-2-methylmalate dehydratase large subunit: UFO1_0150, UFO1_0857, UFO1_0859; 3-isopropylmalate/(R)-2-methylmalate dehydratase small subunit: UFO1_0151, UFO1_0856, UFO1_0858.
(3) 2-Methylmaleate => D-erythro-3-Methylmalate. 2-Methylmaleate + H2O <=> D-erythro-3-Methylmalate (R03898, EC 4.2.1.35). Catalysed by 3-isopropylmalate/(R)-2-methylmalate dehydratase large subunit: UFO1_0150, UFO1_0857, UFO1_0859; 3-isopropylmalate/(R)-2-methylmalate dehydratase small subunit: UFO1_0151, UFO1_0856, UFO1_0858.
(4) D-erythro-3-Methylmalate => 2-Oxobutanoate. 2-Oxobutanoate + CO2 + NADH + H+ <=> D-erythro-3-Methylmalate + NAD+ (R00994, EC 1.1.1.85). Catalysed by 3-isopropylmalate dehydrogenase: UFO1_4275.

Further reactions:
* L-Threonine => 2-Oxobutanoate. L-Threonine <=> 2-Oxobutanoate + Ammonia (R00996, EC 4.3.1.19). Catalysed by threonine dehydratase: UFO1_1060, UFO1_3188, UFO1_4300.
* L-Methionine => S-Adenosyl-L-methionine. Orthophosphate + Diphosphate + S-Adenosyl-L-methionine <=> ATP + L-Methionine + H2O (R00177, EC 2.5.1.6). Catalysed by S-adenosylmethionine synthetase: UFO1_2393.
* L-Arginine => L-Ornithine + Urea. L-Arginine + H2O <=> L-Ornithine + Urea (R00551, EC 3.5.3.1). Catalysed by arginase: UFO1_4724.
* O-Phospho-L-homoserine => L-Threonine. O-Phospho-L-homoserine + H2O <=> L-Threonine + Orthophosphate (R01466, EC 4.2.3.1). Catalysed by threonine synthase: UFO1_2129, UFO1_2622.
* L-Arogenate => L-Phenylalanine. L-Arogenate <=> L-Phenylalanine + H2O + CO2 (R00691, EC 4.2.1.51). Catalysed by prephenate dehydratase: UFO1_2791.
* L-Serine => O-Acetyl-L-serine. L-Serine + Acetyl-CoA <=> O-Acetyl-L-serine + CoA (R00586, EC 2.3.1.30). Catalysed by serine O-acetyltransferase: UFO1_0541.
* D-Ribose 5-phosphate => 5-Phospho-alpha-D-ribose 1-diphosphate. ATP + D-Ribose 5-phosphate <=> AMP + 5-Phospho-alpha-D-ribose 1-diphosphate (R01049, EC 2.7.6.1). Catalysed by ribose-phosphate pyrophosphokinase: UFO1_4298.
* 3-Methyl-2-oxobutanoic acid => alpha-Isopropylmalate. alpha-Isopropylmalate + CoA <=> Acetyl-CoA + 3-Methyl-2-oxobutanoic acid + H2O (R01213, EC 2.3.3.13). Catalysed by 2-isopropylmalate synthase: UFO1_2312, UFO1_4276.
* alpha-Isopropylmalate => (2R,3S)-3-Isopropylmalate. (2R,3S)-3-Isopropylmalate <=> alpha-Isopropylmalate (R10170, EC 4.2.1.33). Catalysed by 3-isopropylmalate/(R)-2-methylmalate dehydratase large subunit: UFO1_0150, UFO1_0857, UFO1_0859; 3-isopropylmalate/(R)-2-methylmalate dehydratase small subunit: UFO1_0151, UFO1_0856, UFO1_0858.
* (2R,3S)-3-Isopropylmalate => 4-Methyl-2-oxopentanoate. (2R,3S)-3-Isopropylmalate + NAD+ <=> 4-Methyl-2-oxopentanoate + CO2 + NADH + H+ (R10052, EC 1.1.1.85). Catalysed by 3-isopropylmalate dehydrogenase: UFO1_4275.
* L-Aspartate <=> Oxaloacetate. L-Aspartate + 2-Oxoglutarate <=> Oxaloacetate + L-Glutamate (R00355, EC 2.6.1.1). Catalysed by aspartate aminotransferase: UFO1_1459.
* L-Aspartate => L-Asparagine. ATP + L-Aspartate + L-Glutamine + H2O <=> AMP + Diphosphate + L-Asparagine + L-Glutamate (R00578, EC 6.3.5.4). Catalysed by asparagine synthase (glutamine-hydrolysing): UFO1_1030.
* L-Glutamate => L-Glutamine. ATP + L-Glutamate + Ammonia <=> ADP + Orthophosphate + L-Glutamine (R00253, EC 6.3.1.2). Catalysed by glutamine synthetase: UFO1_1649, UFO1_1650.
* L-Glutamine => L-Glutamate. 2 L-Glutamate + NADP+ <=> L-Glutamine + 2-Oxoglutarate + NADPH + H+ (R00114, EC 1.4.1.13). Catalysed by glutamate synthase (NADPH) large chain: UFO1_3680, UFO1_4512; glutamate synthase (NADPH) small chain: UFO1_0280, UFO1_0357, UFO1_3015, UFO1_3679.
* L-Threonine <=> Glycine. L-Threonine <=> Glycine + Acetaldehyde (R00751, EC 4.1.2.48). Catalysed by threonine aldolase: UFO1_2815.
* Glycine <=> L-Serine. 5,10-Methylenetetrahydrofolate + Glycine + H2O <=> Tetrahydrofolate + L-Serine (R00945, EC 2.1.2.1). Catalysed by glycine hydroxymethyltransferase: UFO1_4281.
* L-Serine => Pyruvate. L-Serine <=> Pyruvate + Ammonia (R00220, EC 4.3.1.17, 4.3.1.19). Catalysed by L-serine dehydratase: UFO1_2768, UFO1_2769; threonine dehydratase: UFO1_1060, UFO1_3188, UFO1_4300.
* (S)-1-Pyrroline-5-carboxylate => L-Proline. L-Proline + NAD+ <=> (S)-1-Pyrroline-5-carboxylate + NADH + H+ (R01248, EC 1.5.1.2). Catalysed by pyrroline-5-carboxylate reductase: UFO1_2415.
* L-Histidinol => L-Histidine. L-Histidinol + 2 NAD+ + H2O <=> L-Histidine + 2 NADH + 2 H+ (R01158, EC 1.1.1.23). Catalysed by histidinol dehydrogenase: UFO1_1373.
* L-Leucine <=> 4-Methyl-2-oxopentanoate. L-Leucine + 2-Oxoglutarate <=> 4-Methyl-2-oxopentanoate + L-Glutamate (R01090, EC 2.6.1.42). Catalysed by branched-chain amino acid aminotransferase: UFO1_0621, UFO1_4578.

Modules complete in this genome:
* Lysine biosynthesis, DAP aminotransferase pathway, aspartate => lysine (M00527)
* Valine/isoleucine biosynthesis, pyruvate => valine / 2-oxobutanoate => isoleucine (M00019)
* Serine biosynthesis, glycerate-3P => serine (M00020)
* Cysteine biosynthesis, serine => cysteine (M00021)
* Tryptophan biosynthesis, chorismate => tryptophan (M00023)
* Histidine biosynthesis, PRPP => histidine (M00026)
* Ornithine biosynthesis, glutamate => ornithine (M00028)
* Glycolysis, core module involving three-carbon compounds (M00002)
* PRPP biosynthesis, ribose-5P => PRPP (M00005)
* Pentose phosphate pathway, non-oxidative phase, fructose-6P => ribose-5P (M00007)
* Proline biosynthesis, glutamate => proline (M00015)
* Methionine biosynthesis, aspartate => homoserine => methionine (M00017)
* Threonine biosynthesis, aspartate => homoserine => threonine (M00018)
* Isoleucine biosynthesis, threonine => 2-oxobutanoate => isoleucine (M00570)
* Leucine biosynthesis, 2-oxoisovalerate => 2-oxoisocaproate (M00432)
* Arginine biosynthesis, ornithine => arginine (M00844)
